Entner-Doudoroff pathway I in Pseudocoprococcus catus
Subsystem of Generated by homology with MetaCyc database (JunGeng/Microbiota-D3), a genome-scale metabolic model of Pseudocoprococcus catus. It holds 3 reactions and 3 genes.

1. glyceraldehyde-3-phosphate dehydrogenase;NAD-dependent glyceraldehyde-3-phosphate dehydrogenase;NAD+-dependent glyceraldehyde-3-phosphate dehydrogenase;glyceraldehyde 3-phosphate dehydrogenase (GAPOXNPHOSPHN-RXN), EC 1.2.1.12
   D-glyceraldehyde 3-phosphate + NAD+ + phosphate <=> 3-phospho-D-glyceroyl-phosphate + NADH + H+  (system)
   Genes: WP_015514169.1

2. phosphoglycerate kinase;3-phosphoglycerate kinase (PHOSGLYPHOS-RXN), EC 2.7.2.3
   ATP + 3-phospho-D-glycerate <=> ADP + 3-phospho-D-glyceroyl-phosphate  (system)
   Genes: WP_015514170.1

3. enolase;phosphoglycerate enolase;phosphopyruvate hydratase (2PGADEHYDRAT-RXN), EC 4.2.1.11
   2-phospho-D-glycerate <=> phosphoenolpyruvate + H2O  (system)
   Genes: WP_117527560.1

Genes: WP_015514169.1, WP_117527560.1, WP_015514170.1